One subsystem of GintestinalisAssemblageBGS (maureencarey/paradigm), a genome-scale metabolic model of an organism or community that the file does not name: 9 reactions and 8 genes.
The model file names no subsystems; reactions are grouped by the subsystem or pathway that their identifiers have in BiGG, VMH, KEGG or MetaCyc, so a group may be only a fragment of its pathway.

1. Aldose reductase (acetol)
   Acetol cytosol + H+ + NADPH => (S)-Propane-1,2-diol + NADP+  (cytosol)
   Genes: GL50581_396-t26_1-p1

2. Sodium transport out via ABC system, EC 3.6.3.7, 3.6.3.15
   ATP [cytosol] + H2O [cytosol] + Sodium [cytosol] => ADP [cytosol] + H+ [cytosol] + Sodium [extracellular space] + Phosphate [cytosol]
   Genes: GL50581_453-t26_1-p1

3. Oxaloacetate decarboxylase, EC 4.1.1.-, 4.1.1.3, 1.1.1.40, 1.1.1.38
   H+ + Oxaloacetate => CO2 + Pyruvate  (cytosol)
   Genes: GL50581_1829-t26_1-p1

4. Pyruvate synthase
   CoA + 2 Flavodoxin semi oxidized + Pyruvate => Acetyl-CoA + CO2 + 2 Flavodoxin reduced + H+  (cytosol)
   Genes: GL50581_1047-t26_1-p1 or GL50581_4147-t26_1-p1

5. Acetaldehyde dehydrogenase
   Acetyl-CoA + 2 H+ + 2 NADH => CoA + Ethanol + 2 NAD+  (cytosol)
   Genes: GL50581_1580-t26_1-p1

6. Alcohol dehydrogenase (ethanol), EC 1.1.1.1, 1.1.1.71
   Ethanol + NAD+ => Acetaldehyde + H+ + NADH  (cytosol)
   Genes: GL50581_1580-t26_1-p1 or GL50581_396-t26_1-p1

7. Acetaldehyde dehydrogenase (acetylating), EC 1.2.1.10
   Acetaldehyde + CoA + NAD+ => Acetyl-CoA + H+ + NADH  (cytosol)
   Genes: (GL50581_2728-t26_1-p1 and GL50581_396-t26_1-p1) or GL50581_1580-t26_1-p1 or GL50581_396-t26_1-p1

8. Alcohol dehydrogenase  reverse rxn  acetaldehyde   ethanol, EC 1.1.1.1, 1.1.1.71
   Acetaldehyde + H+ + NADH => Ethanol + NAD+  (cytosol)
   Genes: GL50581_1580-t26_1-p1

9. Pyruvate flavodoxin oxidoreductase, EC 1.2.7.-, 1.2.7.1
   CoA + Flavodoxin (oxidized) - obsolete + H+ + Pyruvate => Acetyl-CoA + CO2 + Flavodoxin (reduced) - obsolete  (cytosol)
   Genes: GL50581_1047-t26_1-p1 or GL50581_2531-t26_1-p1 or GL50581_4147-t26_1-p1

Subsystem: Pyruvate metabolism